Pathway: Carbapenem biosynthesis - Novosphingobium sp. THN1
KEGG pathway not00332
Organism: Novosphingobium sp. THN1 (Prokaryotes > Bacteria > Alphaproteobacteria > Novosphingobium)
Derived from the reference map by orthology, which does not show that the pathway is active here.
Only part of this genome's gene assignments is listed here.
Class: Metabolism > Biosynthesis of other secondary metabolites

Carbapenems are broad-spectrum beta-lactam antibiotics, which are often considered as the antibiotics of last resort. A naturally occurring carbapenem, thienamycin, was first discovered in Streptomyces cattleya. This diagram shows how a simple carbapenem, carbapenem-3-carboxylate, is synthesized from malonyl-CoA and pyrroline-5-carboxylate. For structurally complex carbapenems, such as thienamycin, olivanic acid, epi-thienamycin and carbapenems of the OA-6129 group, uncertainty remains about the mechanism and timing for the inversion of the C-5 carbapenam bridgehead, the desaturation of the C-2/C-3 bond and the attachment of the C-2 and C-6 side chains.

Reactions:
- L-Glutamyl 5-phosphate => L-Glutamate 5-semialdehyde. L-Glutamate 5-semialdehyde + Orthophosphate + NADP+ <=> L-Glutamyl 5-phosphate + NADPH + H+ (R03313, EC 1.2.1.41). Catalysed by glutamate-5-semialdehyde dehydrogenase: C7W88_05840.
